ppGpp biosynthesis in an organism or community that the file does not name
Subsystem of GCA_030284685.1 (dienerlab/2026_strain_course), a genome-scale metabolic model of an organism or community that the file does not name. It holds 16 reactions and 3 genes.

1. ATP:2'-deoxy-5-hydroxymethylcytidine-5'-diphosphate phosphotransferase (rxn00107_c0), EC 2.7.4.6
   ATP + 2'-Deoxy-5-hydroxymethylcytidine-5'-diphosphate <=> ADP + 2'-Deoxy-5-hydroxymethylcytidine-5'-triphosphate  (cytosol)
   Genes: JASUZV010000001_1_7

2. ATP:UDP phosphotransferase (rxn00117_c0), EC 2.7.4.6
   ATP + UDP <=> ADP + UTP  (cytosol)
   Genes: JASUZV010000001_1_7

3. ATP:GDP phosphotransferase (rxn00237_c0), EC 2.7.4.6
   ATP + GDP <=> ADP + GTP  (cytosol)
   Genes: JASUZV010000001_1_7

4. ATP:nucleoside-diphosphate phosphotransferase (rxn00238_c0), EC 2.7.4.6
   ATP + NDP <=> ADP + NTP  (cytosol)
   Genes: JASUZV010000001_1_7

5. ATP:GTP 3'-diphosphotransferase (rxn00303_c0), EC 2.7.6.5
   ATP + GTP => 2 H+ + AMP + Guanosine 5'-triphosphate,3'-diphosphate  (cytosol)
   Genes: JASUZV010000002_1_178 or JASUZV010000011_1_2

6. Guanosine 3'-diphosphate 5'-triphosphate 5'-phosphohydrolase (rxn02449_c0), EC 3.6.1.40
   H2O + Guanosine 5'-triphosphate,3'-diphosphate => Phosphate + H+ + Guanosine 3',5'-bis(diphosphate)  (cytosol)

7. guanosine-3',5'-bis(diphosphate) 3'-diphosphohydrolase (rxn00242_c0), EC 3.1.7.2
   H2O + Guanosine 3',5'-bis(diphosphate) => PPi + GDP  (cytosol)
   Genes: JASUZV010000011_1_2

8. ATP:CDP phosphotransferase (rxn00409_c0), EC 2.7.4.6
   ATP + CDP <=> ADP + CTP  (cytosol)
   Genes: JASUZV010000001_1_7

9. ATP:IDP phosphotransferase (rxn00515_c0), EC 2.7.4.6
   ATP + IDP <=> ADP + ITP  (cytosol)
   Genes: JASUZV010000001_1_7

10. ATP:dADP phosphotransferase (rxn00839_c0), EC 2.7.4.6
   ATP + dADP <=> ADP + dATP  (cytosol)
   Genes: JASUZV010000001_1_7

11. ATP:dGDP phosphotransferase (rxn01353_c0), EC 2.7.4.6
   ATP + dGDP <=> ADP + dGTP  (cytosol)
   Genes: JASUZV010000001_1_7

12. ATP:dTDP phosphotransferase (rxn01512_c0), EC 2.7.4.6
   ATP + dTDP <=> ADP + TTP  (cytosol)
   Genes: JASUZV010000001_1_7

13. ATP:dCDP phosphotransferase (rxn01673_c0), EC 2.7.4.6
   ATP + dCDP <=> ADP + dCTP  (cytosol)
   Genes: JASUZV010000001_1_7

14. ATP:dUDP phosphotransferase (rxn01678_c0), EC 2.7.4.6
   ATP + dUDP <=> ADP + dUTP  (cytosol)
   Genes: JASUZV010000001_1_7

15. ATP:dIDP phosphotransferase (rxn02517_c0), EC 2.7.4.6
   ATP + dIDP <=> ADP + dITP  (cytosol)
   Genes: JASUZV010000001_1_7

16. GDP diphosphokinase (rxn08598_c0), EC 2.7.6.5
   ATP + GDP => 2 H+ + AMP + Guanosine 3',5'-bis(diphosphate)  (cytosol)
   Genes: JASUZV010000002_1_178 or JASUZV010000011_1_2

Genes: JASUZV010000001_1_7, JASUZV010000011_1_2, JASUZV010000002_1_178